Epithelial cell signaling in Helicobacter pylori infection - Campylobacter fetus subsp. fetus 04/554
KEGG pathway cft05120
Organism: Campylobacter fetus subsp. fetus 04/554 (Prokaryotes > Bacteria > Campylobacterota > Campylobacter)
Genes are placed on KEGG's reference pathway by orthology. The organism may not use every step.
Class: Human Diseases > Infectious disease: bacterial

Genes:
- CFF04554_1038: collagenase-like peptidase, U32 family [K08303; EC 3.4.-.-]
